Vitamins and Cofactor Biosynthesis in Streptococcus parauberis KCTC 11537
Subsystem of EMBL GEMs Streptococcus parauberis KCTC 11537, a genome-scale metabolic model of Streptococcus parauberis KCTC 11537. It holds 3 reactions and 1 gene.
The model file names no subsystems; reactions are grouped by the subsystem or pathway that their identifiers have in BiGG, VMH, KEGG or MetaCyc, so a group may be only a fragment of its pathway.

reaction | equation | compartment | EC | gene rule | PMID
HMPK2: Hydroxymethylpyrimidine kinase (CTP) | 4-Amino-5-hydroxymethyl-2-methylpyrimidine + CTP -> 4-Amino-2-methyl-5-phosphomethylpyrimidine + CDP + H+ | cytosol | - | WP_013794319.1 | -
HMPK3: Hydroxymethylpyrimidine kinase (UTP) | 4-Amino-5-hydroxymethyl-2-methylpyrimidine + UTP -> 4-Amino-2-methyl-5-phosphomethylpyrimidine + H+ + UDP | cytosol | - | WP_013794319.1 | -
HMPK4: Hydroxymethylpyrimidine kinase (GTP) | 4-Amino-5-hydroxymethyl-2-methylpyrimidine + GTP -> 4-Amino-2-methyl-5-phosphomethylpyrimidine + GDP + H+ | cytosol | - | WP_013794319.1 | -